1798.4 (emmamglass/ProbioticsAndWomensHealth): Biosynthesis of ansamycins
Organism: Mycobacterium triviale
5 reactions and 7 genes.
The model file names no subsystems; reactions are grouped by the subsystem or pathway that their identifiers have in BiGG, VMH, KEGG or MetaCyc, so a group may be only a fragment of its pathway.
The model names genes by KEGG entries, such as apre:CNX65_16190. These are probably homologs, not this organism's own genes.

- N-demethyl-AP-3 + S-Adenosyl-L-methionine <=> C15003P3 + S-Adenosyl-homocysteine + H+ in the cytosol. S-adenosyl-L-methionine:N-demethylansamitocin-P-3 N-methyltransferase (EC 2.1.1.-), encoded by apre:CNX65_16190 or ami:Amir_3182.
- AGP-3 + Carbamoylphosphate <=> 4''-O-Carbamoyl ansamitocinoside P-3 + Phosphate in the cytosol. carbamoyl-phosphate:ansamitocinoside-P-3 carbamoyltransferase (EC 2.1.3.-), encoded by scb:SCAB_84021.
- 20-O-methyl-19-chloroproansamitocin + Carbamoylphosphate <=> N-desmethyl-4,5-desepoxy-maytansinol + Phosphate in the cytosol. carbamoyl-phosphate:20-O-methyl-19-chloroproansamitocin carbamoyltransferase (EC 2.1.3.-), encoded by scb:SCAB_84021.
- Isobutyryl-CoA + N-desmethyl-4,5-desepoxy-maytansinol <=> N-demethyl--4,5-desepoxy-ansamitocin P-3 + CoA in the cytosol. R09854, encoded by ami:Amir_3191 or apre:CNX65_16235.
- Aminofructose 6-phosphate + ribose-5-phosphate <=> Iminoerythrose 4-phosphate + Sedoheptulose7-phosphate in the cytosol. 1-deoxy-1-imino-D-erythrose 4-phosphate synthase (EC 2.2.1.1), encoded by rfa:A3L23_04943 or mkr:MKOR_10380.

Genes: ami:Amir_3191, apre:CNX65_16235, apre:CNX65_16190, ami:Amir_3182, scb:SCAB_84021, rfa:A3L23_04943, mkr:MKOR_10380